Sulfur cycle - Pontibacillus chungwhensis
KEGG pathway pchu01320
Organism: Pontibacillus chungwhensis (Prokaryotes > Bacteria > Bacilli > Pontibacillus)
Genes are placed on KEGG's reference pathway by orthology. The organism may not use every step.
Class: Pathway map

Reactions
  Hydrogen sulfide => L-Cysteine. O-Acetyl-L-serine + Hydrogen sulfide <=> L-Cysteine + Acetate (R00897, EC 2.5.1.47). Catalysed by cysteine synthase: cysK (QNI29_00465), cysK (QNI29_20355).

Other genes on the map
  QNI29_08930: DoxX family protein [K16937; EC 1.8.5.2]

Modules complete in this genome
  Cysteine biosynthesis, serine => cysteine (M00021)
